One subsystem of KBase model GCF_000024345.1, a genome-scale metabolic model of Kribbella flavida DSM 17836: 11 reactions and 14 genes.
The model file names no subsystems; reactions are grouped by the subsystem or pathway that their identifiers have in BiGG, VMH, KEGG or MetaCyc, so a group may be only a fragment of its pathway.

1. CoA:apo-[acyl-carrier-protein] pantetheinephosphotransferase, EC 2.7.8.-, 2.7.8.7
   CoA + apo-ACP ⇌ Adenosine 3-5-bisphosphate + ACP  (cytosol)
   Genes: KFLA_RS30015
   KEGG R01625

2. ATP:pantothenate 4'-phosphotransferase, EC 2.7.1.33
   ATP + PAN ⇌ ADP + H+ + 4-phosphopantothenate  (cytosol)
   Genes: KFLA_RS32010 or (KFLA_RS26220 and KFLA_RS30020)
   KEGG R03018

3. (R)-4'-Phosphopantothenate:L-cysteine ligase, EC 6.3.2.5
   CTP + L-Cysteine + 4-phosphopantothenate → PPi + CMP + 2 H+ + (R)-4'-Phosphopantothenoyl-L-cysteine  (cytosol)
   Genes: KFLA_RS21500
   KEGG R04231

4. N-[(R)-4'-Phosphopantothenoyl]-L-cysteine carboxy-lyase, EC 4.1.1.36
   H+ + (R)-4'-Phosphopantothenoyl-L-cysteine → CO2 + Phosphopantetheine  (cytosol)
   Genes: KFLA_RS21500
   KEGG R03269

5. ATP:pantetheine-4'-phosphate adenylyltransferase, EC 2.7.7.3
   ATP + Phosphopantetheine ⇌ PPi + Dephospho-CoA  (cytosol)
   Genes: KFLA_RS23815
   KEGG R03035

6. ATP:dephospho-CoA 3'-phosphotransferase, EC 2.7.1.24
   ATP + Dephospho-CoA → ADP + CoA + H+  (cytosol)
   Genes: KFLA_RS15390
   KEGG R00130

7. (R)-4'-Phosphopantothenate:L-cysteine ligase, EC 6.3.2.5, 6.3.2.51
   ATP + L-Cysteine + 4-phosphopantothenate → PPi + AMP + 2 H+ + (R)-4'-Phosphopantothenoyl-L-cysteine  (cytosol)
   Genes: KFLA_RS21500
   KEGG R04230

8. (R)-Pantoate:NADP+ 2-oxidoreductase, EC 1.1.1.169
   NADP + Pantoate ⇌ NADPH + H+ + 2-Dehydropantoate  (cytosol)
   Genes: KFLA_RS24220 or (KFLA_RS10505 and KFLA_RS09335)
   KEGG R02472

9. 5,10-Methylenetetrahydrofolate:3-methyl-2-oxobutanoate hydroxymethyltransferase, EC 2.1.2.11
   H2O + 3-Methyl-2-oxobutanoate + 5-10-Methylenetetrahydrofolate ⇌ Tetrahydrofolate + 2-Dehydropantoate  (cytosol)
   Genes: KFLA_RS12920
   KEGG R01226

10. 2,3-Dihydroxy-3-methylbutanoate:NADP+ oxidoreductase (isomerizing), EC 1.1.1.86
   NADPH + H+ + ALCTT ⇌ NADP + 2,3-Dihydroxy-isovalerate  (cytosol)
   Genes: KFLA_RS24220
   KEGG R03051

11. 2,3-Dihydroxy-3-methylbutanoate hydro-lyase, EC 4.2.1.9
   2,3-Dihydroxy-isovalerate → H2O + 3-Methyl-2-oxobutanoate  (cytosol)
   Genes: KFLA_RS24235 and KFLA_RS14435 and KFLA_RS22475
   KEGG R01209

Genes: KFLA_RS21500, KFLA_RS24235, KFLA_RS14435, KFLA_RS22475, KFLA_RS15390, KFLA_RS23815, KFLA_RS30015, KFLA_RS32010, KFLA_RS26220, KFLA_RS30020, KFLA_RS24220, KFLA_RS10505, KFLA_RS09335, KFLA_RS12920

Subsystem: Pantothenate and CoA biosynthesis